Lipids in an organism or community that the file does not name
Subsystem of GCF_000011065.1-checkpoint (canc1993/cheshire-gapfilling), a genome-scale metabolic model of an organism or community that the file does not name. It holds 3 reactions and 6 genes.
The model file names no subsystems; reactions are grouped by the subsystem or pathway that their identifiers have in BiGG, VMH, KEGG or MetaCyc, so a group may be only a fragment of its pathway.

1. Acyl CoA dehydrogenase  decanoyl CoA, EC 1.1.1, 1.3.99.3
   Nicotinamide adenine dinucleotide + Decanoyl CoA <-> Trans-Dec-2-enoyl-CoA + H+ + Nicotinamide adenine dinucleotide - reduced  (cytosol)
   Genes: NP_810719.1

2. Acyl CoA dehydrogenase  dodecanoyl CoA
   Nicotinamide adenine dinucleotide + Dodecanoyl CoA n C120CoA <-> H+ + Nicotinamide adenine dinucleotide - reduced + Trans Dodec 2 enoyl CoA  (cytosol)
   Genes: NP_810719.1

3. B-ketoacyl synthetase (n-C14:0), EC 2.3.1.41
   Acetyl-CoA + 17 H+ + 6 Malonyl-CoA + 12 Nicotinamide adenine dinucleotide phosphate - reduced -> 6 CO2 + 7 Coenzyme A + 5 H2O + 12 Nicotinamide adenine dinucleotide phosphate + Tetradecanoate (n-C14:0)  (cytosol)
   Genes: (G_NP_812270_1 and NP_812745.1) or (G_NP_809702_1 and NP_812270.1 and NP_812682.1) or (G_NP_809702_1 and NP_812270.1 and NP_812682.1 and NP_812745.1)

Genes: NP_810719.1, G_NP_812270_1, NP_812745.1, G_NP_809702_1, NP_812270.1, NP_812682.1